Glycine, serine, alanine, and threonine metabolism in Salmonella enterica subsp enterica serovar Heidelberg str CFSAN00325
Subsystem of AGORA2 Salmonella enterica subsp enterica serovar Heidelberg str CFSAN00325, a genome-scale metabolic model of Salmonella enterica subsp enterica serovar Heidelberg str CFSAN00325, version 2.01. It holds 18 reactions and 24 genes.

1. aspartate kinase, irreversible (ASPKi)
   L-aspartate + ATP -> 4-Phospho-L-aspartate + ADP  (cytosol)
   Genes: 1182167.3.2463.peg or 1182167.3.3736.peg or 1182167.3.751.peg

2. aspartate-semialdehyde dehydrogenase (ASAD), EC 1.2.1.11
   L-Aspartate 4-semialdehyde + NADP+ + phosphate <-> 4-Phospho-L-aspartate + H+ + NADPH  (cytosol)
   Genes: 1182167.3.1871_2.peg or 1182167.3.2293_2.peg

3. Choline sulfate sulfohydrolase (CHOLSH), EC 3.1.6.6
   Choline sulfate + H2O -> Choline + H+ + sulfate  (cytosol)
   Genes: CFSAN00325_RS37285

4. homoserine dehydrogenase (NADH) (HSDx), EC 1.1.1.3
   L-homoserine + NAD+ <-> L-Aspartate 4-semialdehyde + H+ + NADH  (cytosol)
   Genes: 1182167.3.2463_1.peg or 1182167.3.3736_1.peg

5. homoserine dehydrogenase (NADPH) (HSDy), EC 1.1.1.3
   L-homoserine + NADP+ <-> L-Aspartate 4-semialdehyde + H+ + NADPH  (cytosol)
   Genes: 1182167.3.2463.peg or 1182167.3.3736.peg

6. homoserine kinase (HSK), EC 2.7.1.39
   ATP + L-homoserine -> ADP + H+ + O-phosphonato-L-homoserine(2-)  (cytosol)
   Genes: 1182167.3.3737_6.peg

7. Threonine Synthase (THRS), EC 4.2.3.1
   H2O + O-phosphonato-L-homoserine(2-) -> phosphate + L-threonine  (cytosol)
   Genes: 1182167.3.3738.peg

8. Threonine aldolase (THRAi)
   L-threonine -> Acetaldehyde + Glycine  (cytosol)
   Genes: 1182167.3.374.peg

9. glycine-cleavage complex (GCCa), EC 1.4.4.2
   Glycine + H+ + Lipoylprotein -> S-Aminomethyldihydrolipoylprotein + CO2  (cytosol)
   Genes: CFSAN00325_RS42400

10. glycine cleavage complex (GCCb), EC 2.1.2.10
   S-Aminomethyldihydrolipoylprotein + 5,6,7,8-Tetrahydrofolate -> Dihydrolipolprotein + 5,10-Methylenetetrahydrofolate + Ammonium  (cytosol)
   Genes: CFSAN00325_RS42410 and CFSAN00325_RS42405

11. glycine-cleavage complex (GCCc), EC 1.8.1.4
   Dihydrolipolprotein + NAD+ -> H+ + Lipoylprotein + NADH  (cytosol)
   Genes: (CFSAN00325_RS42405 and CFSAN00325_RS42400) or (CFSAN00325_RS42405 and unknown genes

12. Glycine Hydroxymethyltransferase, Reversible (GHMT2r), EC 2.1.2.1
   L-serine + 5,6,7,8-Tetrahydrofolate <-> Glycine + H2O + 5,10-Methylenetetrahydrofolate  (cytosol)
   Genes: 1182167.3.4746.peg

13. glycine C-acetyltransferase irreversible (GLYATi)
   Acetyl-CoA + Glycine -> L-2-amino-3-oxobutanoic acid + CoA  (cytosol)
   Genes: 1182167.3.698_4.peg

14. L-threonine dehydrogenase (THRD), EC 1.1.1.103
   NAD+ + L-threonine -> L-2-amino-3-oxobutanoic acid + H+ + NADH  (cytosol)
   Genes: 1182167.3.699.peg

15. L-Threonine Deaminase (THRD_L), EC 4.3.1.19
   L-threonine -> 2-Oxobutanoate + Ammonium  (cytosol)
   Genes: 1182167.3.1111_2.peg or 1182167.3.50_3.peg

16. Phosphoserine Transaminase (PSERT), EC 2.6.1.52
   3-phosphonatooxypyruvate(3-) + L-glutamate -> 2-Oxoglutarate + O-Phospho-L-serine  (cytosol)
   Genes: 1182167.3.3167_2.peg

17. Phosphoserine Phosphatase (L-Serine) (PSP_L), EC 3.1.3.3
   H2O + O-Phospho-L-serine -> phosphate + L-serine  (cytosol)
   Genes: 1182167.3.1309_4.peg or 1182167.3.3711_4.peg or 1182167.3.3712_4.peg

18. d_Serine deaminase (SERD_D), EC 4.3.1.18
   D-serine -> Ammonium + Pyruvate  (cytosol)
   Genes: CFSAN00325_RS26985